Cholesterol metabolism in Enterococcus faecalis TR197
Subsystem of AGORA2 Enterococcus faecalis TR197, a genome-scale metabolic model of Enterococcus faecalis TR197, version 2.01. It holds 4 reactions and 5 genes.

1. Dimethylallyltranstransferase, EC 2.5.1.1
   Dimethylallyl diphosphate + Isopentenyl diphosphate -> Geranyl diphosphate + Diphosphate  (cytosol)
   Genes: WOK_RS09915 and unknown genes
   Rhea 22411; KEGG R01658; MetaNetX MNXR97512

2. Geranyltranstransferase, EC 2.5.1.10
   Geranyl diphosphate + Isopentenyl diphosphate -> Farnesyl diphosphate + Diphosphate  (cytosol)
   Genes: WOK_RS09915 and unknown genes
   Rhea 19364; KEGG R02003; MetaNetX MNXR99634

3. Farnesyltranstransferase, EC 2.5.1.29
   Farnesyl diphosphate + Isopentenyl diphosphate -> 2-trans,6-trans,10-trans-geranylgeranyl diphosphate(3-) + Diphosphate  (cytosol)
   Genes: (WOK_RS20495 or WOK_RS15075) or WOK_RS20490
   MetaNetX MNXR55435

4. Farnesyltranstransferase (Trans, Trans, Cis-Geranylgeranyl Diphosphate-Generating), EC 2.5.1.-
   Farnesyl diphosphate + Isopentenyl diphosphate -> Diphosphate + trans,trans,cis-Geranylgeranyl diphosphate  (cytosol)
   Genes: WOK_RS16350
   MetaNetX MNXR99666

Genes: WOK_RS09915, WOK_RS20495, WOK_RS15075, WOK_RS20490, WOK_RS16350